One subsystem of AGORA2 Eubacterium rectale ERR2221160, a genome-scale metabolic model of Eubacterium rectale ERR2221160, version 2.01: 18 reactions and 3 genes.

1. Hydrolysis of L-alanyl-L-aspartate, EC 3.4.11.23
   L-alanyl-L-aspartate + H2O <-> L-alanine + L-aspartate  (cytosol)
   Genes: (ERR2221160.contigs.RAST.CDS.827 or ERR2221160.contigs.RAST.CDS.1533) or ERR2221160.contigs.RAST.CDS.1384
   MetaNetX MNXR63966

2. Hydrolysis of L-alanyl-L-glutamine, EC 3.4.11.23
   L-alanyl-L-glutamine + H2O <-> L-alanine + L-glutamine  (cytosol)
   Genes: (ERR2221160.contigs.RAST.CDS.827 or ERR2221160.contigs.RAST.CDS.1533) or ERR2221160.contigs.RAST.CDS.1384
   MetaNetX MNXR63967

3. Hydrolysis of L-alanyl-L-glutamate, EC 3.4.11.23
   L-alanyl-L-glutamate + H2O <-> L-alanine + L-glutamate  (cytosol)
   Genes: (ERR2221160.contigs.RAST.CDS.827 or ERR2221160.contigs.RAST.CDS.1533) or ERR2221160.contigs.RAST.CDS.1384
   MetaNetX MNXR46338

4. Hydrolysis of L-alanylglycine, EC 3.4.11.23
   L-alanylglycine + H2O <-> L-alanine + Glycine  (cytosol)
   Genes: (ERR2221160.contigs.RAST.CDS.827 or ERR2221160.contigs.RAST.CDS.1533) or ERR2221160.contigs.RAST.CDS.1384
   MetaNetX MNXR63968

5. Hydrolysis of L-alanyl-L-histidine, EC 3.4.11.23
   L-alanyl-L-histidine + H2O <-> L-alanine + L-histidine  (cytosol)
   Genes: (ERR2221160.contigs.RAST.CDS.1533 or ERR2221160.contigs.RAST.CDS.827) or ERR2221160.contigs.RAST.CDS.1384
   MetaNetX MNXR63969

6. Hydrolysis of L-alanyl-L-leucine, EC 3.4.11.23
   L-alanyl-L-leucine + H2O <-> L-alanine + L-leucine  (cytosol)
   Genes: (ERR2221160.contigs.RAST.CDS.827 or ERR2221160.contigs.RAST.CDS.1533) or ERR2221160.contigs.RAST.CDS.1384
   MetaNetX MNXR14387

7. Hydrolysis of L-alanyl-L-threonine, EC 3.4.11.23
   L-alanyl-L-threonine + H2O <-> L-alanine + L-threonine  (cytosol)
   Genes: (ERR2221160.contigs.RAST.CDS.1533 or ERR2221160.contigs.RAST.CDS.827) or ERR2221160.contigs.RAST.CDS.1384
   MetaNetX MNXR80879

8. Hydrolysis of L-methionyl-L-alanine, EC 3.4.11.23
   H2O + L-methionyl-L-alanine <-> L-alanine + L-methionine  (cytosol)
   Genes: (ERR2221160.contigs.RAST.CDS.827 or ERR2221160.contigs.RAST.CDS.1533) or ERR2221160.contigs.RAST.CDS.1384
   MetaNetX MNXR80876

9. Hydrolysis of Glycyl-L-methionine, EC 3.4.11.23
   Glycyl-L-methionine + H2O <-> Glycine + L-methionine  (cytosol)
   Genes: (ERR2221160.contigs.RAST.CDS.827 or ERR2221160.contigs.RAST.CDS.1533) or ERR2221160.contigs.RAST.CDS.1384
   MetaNetX MNXR63965

10. Hydrolysis of Glycyl-L-asparagine, EC 3.4.11.23
   Glycyl-L-asparagine + H2O <-> L-asparagine + Glycine  (cytosol)
   Genes: (ERR2221160.contigs.RAST.CDS.1533 or ERR2221160.contigs.RAST.CDS.827) or ERR2221160.contigs.RAST.CDS.1384
   MetaNetX MNXR63971

11. Hydrolysis of Glycyl-L-aspartate, EC 3.4.11.23
   Glycyl-L-aspartate + H2O <-> L-aspartate + Glycine  (cytosol)
   Genes: (ERR2221160.contigs.RAST.CDS.1533 or ERR2221160.contigs.RAST.CDS.827) or ERR2221160.contigs.RAST.CDS.1384
   MetaNetX MNXR63975

12. Hydrolysis of Glycyl-L-glutamine, EC 3.4.11.23
   Glycyl-L-glutamine + H2O <-> L-glutamine + Glycine  (cytosol)
   Genes: (ERR2221160.contigs.RAST.CDS.1533 or ERR2221160.contigs.RAST.CDS.827) or ERR2221160.contigs.RAST.CDS.1384
   MetaNetX MNXR63972

13. Hydrolysis of Glycyl-L-glutamate, EC 3.4.11.23
   Glycyl-L-glutamate + H2O <-> L-glutamate + Glycine  (cytosol)
   Genes: (ERR2221160.contigs.RAST.CDS.827 or ERR2221160.contigs.RAST.CDS.1533) or ERR2221160.contigs.RAST.CDS.1384
   MetaNetX MNXR63973

14. Hydrolysis of Glycylleucine, EC 3.4.11.2
   Glycylleucine + H2O <-> Glycine + L-leucine  (cytosol)
   Genes: (ERR2221160.contigs.RAST.CDS.827 or ERR2221160.contigs.RAST.CDS.1533) or ERR2221160.contigs.RAST.CDS.1384
   MetaNetX MNXR100349

15. Hydrolysis of Glycylphenylalanine, EC 3.4.11.2
   Glycylphenylalanine + H2O <-> Glycine + L-phenylalanine  (cytosol)
   Genes: (ERR2221160.contigs.RAST.CDS.1533 or ERR2221160.contigs.RAST.CDS.827) or ERR2221160.contigs.RAST.CDS.1384
   MetaNetX MNXR100357

16. Hydrolysis of Prolylglycine, EC 3.4.13.18
   Glycylproline + H2O <-> Glycine + L-proline  (cytosol)
   Genes: (ERR2221160.contigs.RAST.CDS.1533 or ERR2221160.contigs.RAST.CDS.827) or ERR2221160.contigs.RAST.CDS.1384
   MetaNetX MNXR100360

17. Hydrolysis of Glycyl-L-tyrosine, EC 3.4.11.23
   Glycyl-L-tyrosine + H2O <-> Glycine + L-tyrosine  (cytosol)
   Genes: (ERR2221160.contigs.RAST.CDS.1533 or ERR2221160.contigs.RAST.CDS.827) or ERR2221160.contigs.RAST.CDS.1384
   MetaNetX MNXR29607

18. Gly-Cys aminopeptidase
   Gly-Cys + H2O -> L-cysteine + Glycine  (cytosol)
   Genes: (ERR2221160.contigs.RAST.CDS.1533 or ERR2221160.contigs.RAST.CDS.827) or ERR2221160.contigs.RAST.CDS.1384
   MetaNetX MNXR29604

Genes: ERR2221160.contigs.RAST.CDS.827, ERR2221160.contigs.RAST.CDS.1533, ERR2221160.contigs.RAST.CDS.1384

Subsystem: Peptide metabolism